Pathway: Metabolic pathways - Serpula lacrymans (part 3 of 9)
KEGG pathway sla01100
Organism: Serpula lacrymans (Eukaryotes > Fungi > Basidiomycetes > Agaricomycetes)
Projected from a reference pathway through KEGG orthologs, so not all of it need apply to this organism.
Only part of this genome's gene assignments is listed here.

## Proline metabolism (module M00972, complete in this genome)
3) (S)-1-Pyrroline-5-carboxylate <=> L-Proline. L-Proline + NAD+ <=> (S)-1-Pyrroline-5-carboxylate + NADH + H+ (R01248, EC 1.5.1.2). Catalysed by pyrroline-5-carboxylate reductase: SERLADRAFT_475261. Alternatively: L-Proline + NADP+ <=> (S)-1-Pyrroline-5-carboxylate + NADPH + H+ (R01251, EC 1.5.1.2). Catalysed by pyrroline-5-carboxylate reductase: SERLADRAFT_475261.
4) L-Proline <=> (S)-1-Pyrroline-5-carboxylate. L-Proline + Quinone <=> (S)-1-Pyrroline-5-carboxylate + Hydroquinone (R01253, EC 1.5.5.2). Catalysed by proline dehydrogenase: SERLADRAFT_352554.

## Tyrosine biosynthesis, chorismate => HPP => tyrosine (module M00025, complete in this genome)
1) Chorismate <=> Prephenate (R01715, EC 5.4.99.5). Catalysed by chorismate mutase: SERLADRAFT_450106.
2) Prephenate <=> 3-(4-Hydroxyphenyl)pyruvate. Prephenate + NADP+ <=> 3-(4-Hydroxyphenyl)pyruvate + CO2 + NADPH + H+ (R01730, EC 1.3.1.13). Catalysed by prephenate dehydrogenase (NADP+): SERLADRAFT_477354.
3) 3-(4-Hydroxyphenyl)pyruvate <=> L-Tyrosine. L-Tyrosine + 2-Oxoglutarate <=> 3-(4-Hydroxyphenyl)pyruvate + L-Glutamate (R00734, EC 2.6.1.1, 2.6.1.5, 2.6.1.57, 2.6.1.9). Catalysed by histidinol-phosphate aminotransferase: SERLADRAFT_456679; aromatic amino acid aminotransferase I / 2-aminoadipate transaminase: amt1, SERLADRAFT_414134, SERLADRAFT_475830; aspartate aminotransferase, cytoplasmic: SERLADRAFT_475342; aspartate aminotransferase, mitochondrial: SERLADRAFT_449644.

## C10-C20 isoprenoid biosynthesis, non-plant eukaryotes (module M00367, complete in this genome)
1) Dimethylallyl diphosphate + Isopentenyl diphosphate <=> Geranyl diphosphate. Dimethylallyl diphosphate + Isopentenyl diphosphate <=> Diphosphate + Geranyl diphosphate (R01658, EC 2.5.1.1). Catalysed by farnesyl diphosphate synthase: SERLADRAFT_471439; geranylgeranyl diphosphate synthase, type III: SERLADRAFT_380984, SERLADRAFT_447591, SERLADRAFT_463551.
2) Geranyl diphosphate + Isopentenyl diphosphate <=> trans,trans-Farnesyl diphosphate. Geranyl diphosphate + Isopentenyl diphosphate <=> Diphosphate + trans,trans-Farnesyl diphosphate (R02003, EC 2.5.1.10). Catalysed by farnesyl diphosphate synthase: SERLADRAFT_471439; geranylgeranyl diphosphate synthase, type III: SERLADRAFT_380984, SERLADRAFT_447591, SERLADRAFT_463551.
3) trans,trans-Farnesyl diphosphate + Isopentenyl diphosphate <=> Geranylgeranyl diphosphate. trans,trans-Farnesyl diphosphate + Isopentenyl diphosphate <=> Diphosphate + Geranylgeranyl diphosphate (R02061, EC 2.5.1.29). Catalysed by geranylgeranyl diphosphate synthase, type III: SERLADRAFT_380984, SERLADRAFT_447591, SERLADRAFT_463551.

## Proline biosynthesis, glutamate => proline (module M00015, complete in this genome)
1) L-Glutamate <=> L-Glutamyl 5-phosphate. ATP + L-Glutamate <=> ADP + L-Glutamyl 5-phosphate (R00239, EC 2.7.2.11). Catalysed by glutamate 5-kinase: SERLADRAFT_451913.
2) L-Glutamyl 5-phosphate <=> L-Glutamate 5-semialdehyde. L-Glutamate 5-semialdehyde + Orthophosphate + NADP+ <=> L-Glutamyl 5-phosphate + NADPH + H+ (R03313, EC 1.2.1.41). Catalysed by glutamate-5-semialdehyde dehydrogenase: SERLADRAFT_473045.
3) L-Glutamate 5-semialdehyde <=> (S)-1-Pyrroline-5-carboxylate. L-Glutamate 5-semialdehyde <=> (S)-1-Pyrroline-5-carboxylate + H2O (R03314). Non-enzymatic.
4) (S)-1-Pyrroline-5-carboxylate <=> L-Proline. Reaction R01251 (SERLADRAFT_475261), as in step 3 of module M00972.

## Acylglycerol degradation (module M00098, complete in this genome)
1) Triacylglycerol <=> 1,2-Diacyl-sn-glycerol. Triacylglycerol + H2O <=> 1,2-Diacyl-sn-glycerol + Fatty acid (R02250, EC 3.1.1.3). Catalysed by triacylglycerol lipase: SERLADRAFT_404772, SERLADRAFT_412735, SERLADRAFT_470093; lipase ATG15: ATG15 (SERLADRAFT_351239), SERLADRAFT_369637, SERLADRAFT_469365.
2) 1,2-Diacyl-sn-glycerol <=> 1-Acylglycerol. 1,2-Diacyl-sn-glycerol + H2O <=> 1-Acylglycerol + Fatty acid (R02687, EC 3.1.1.3). Catalysed by triacylglycerol lipase: SERLADRAFT_404772, SERLADRAFT_412735, SERLADRAFT_470093; lipase ATG15: ATG15, SERLADRAFT_369637, SERLADRAFT_469365.
3) 1-Acylglycerol <=> Glycerol. 1-Acylglycerol + H2O <=> Glycerol + Fatty acid (R01351, EC 3.1.1.23). Catalysed by acylglycerol lipase: SERLADRAFT_447627.

## UDP-Glc biosynthesis, Glc => UDP-Glc (module M00549, complete in this genome)
1) alpha-D-Glucose <=> alpha-D-Glucose 6-phosphate. Reaction R01786 (SERLADRAFT_434990, SERLADRAFT_464226), as in step 1 of module M00001.
2) alpha-D-Glucose 6-phosphate <=> D-Glucose 1-phosphate. D-Glucose 1-phosphate <=> alpha-D-Glucose 6-phosphate (R00959, EC 5.4.2.2). Catalysed by phosphoglucomutase: SERLADRAFT_473267.
3) D-Glucose 1-phosphate <=> UDP-glucose. UTP + D-Glucose 1-phosphate <=> Diphosphate + UDP-glucose (R00289, EC 2.7.7.9). Catalysed by UTP--glucose-1-phosphate uridylyltransferase: SERLADRAFT_355774, SERLADRAFT_361197.

## Phosphatidylcholine (PC) biosynthesis, PE => PC (module M00091, complete in this genome)
1) Phosphatidylethanolamine <=> Phosphatidyl-N-methylethanolamine. S-Adenosyl-L-methionine + Phosphatidylethanolamine <=> S-Adenosyl-L-homocysteine + Phosphatidyl-N-methylethanolamine (R02056, EC 2.1.1.17). Catalysed by phosphatidylethanolamine/phosphatidyl-N-methylethanolamine N-methyltransferase: SERLADRAFT_413421; phosphatidylethanolamine N-methyltransferase: SERLADRAFT_442275.
2) Phosphatidyl-N-methylethanolamine <=> Phosphatidyl-N-dimethylethanolamine. S-Adenosyl-L-methionine + Phosphatidyl-N-methylethanolamine <=> S-Adenosyl-L-homocysteine + Phosphatidyl-N-dimethylethanolamine (R03424, EC 2.1.1.71). Catalysed by phosphatidylethanolamine/phosphatidyl-N-methylethanolamine N-methyltransferase: SERLADRAFT_413421.
3) Phosphatidyl-N-dimethylethanolamine <=> Phosphatidylcholine. S-Adenosyl-L-methionine + Phosphatidyl-N-dimethylethanolamine <=> S-Adenosyl-L-homocysteine + Phosphatidylcholine (R01320, EC 2.1.1.71). Catalysed by phosphatidylethanolamine/phosphatidyl-N-methylethanolamine N-methyltransferase: SERLADRAFT_413421.

## Phosphatidylethanolamine (PE) biosynthesis, PA => PS => PE (module M00093, complete in this genome)
1) Phosphatidate <=> CDP-diacylglycerol. CTP + Phosphatidate <=> Diphosphate + CDP-diacylglycerol (R01799, EC 2.7.7.41). Catalysed by phosphatidate cytidylyltransferase: SERLADRAFT_465220.
2) CDP-diacylglycerol <=> Phosphatidylserine. CDP-diacylglycerol + L-Serine <=> CMP + Phosphatidylserine (R01800, EC 2.7.8.8). Catalysed by CDP-diacylglycerol---serine O-phosphatidyltransferase: SERLADRAFT_363143.
3) Phosphatidylserine <=> Phosphatidylethanolamine. Phosphatidylserine <=> Phosphatidylethanolamine + CO2 (R02055, EC 4.1.1.65). Catalysed by phosphatidylserine decarboxylase: SERLADRAFT_361384, SERLADRAFT_362309, SERLADRAFT_409365, SERLADRAFT_418392, SERLADRAFT_441748, SERLADRAFT_445087, SERLADRAFT_476857.

## Arginine biosynthesis, ornithine => arginine (module M00844, complete in this genome)
1) Carbamoyl phosphate + L-Ornithine <=> L-Citrulline. Carbamoyl phosphate + L-Ornithine <=> Orthophosphate + L-Citrulline (R01398, EC 2.1.3.3). Catalysed by ornithine carbamoyltransferase: SERLADRAFT_471802.
2) L-Citrulline + L-Aspartate <=> N-(L-Arginino)succinate. ATP + L-Citrulline + L-Aspartate <=> AMP + Diphosphate + N-(L-Arginino)succinate (R01954, EC 6.3.4.5). Catalysed by argininosuccinate synthase: SERLADRAFT_476885.
3) N-(L-Arginino)succinate <=> L-Arginine + Fumarate. N-(L-Arginino)succinate <=> Fumarate + L-Arginine (R01086, EC 4.3.2.1). Catalysed by argininosuccinate lyase: SERLADRAFT_475303.

## Glycogen biosynthesis, glucose-1P => glycogen/starch (module M00854, complete in this genome)
1) D-Glucose 1-phosphate <=> UDP-glucose. Reaction R00289 (SERLADRAFT_355774, SERLADRAFT_361197), as in step 3 of module M00549.
2) UDP-glucose <=> Amylose. UDP-glucose + Amylose <=> UDP + Amylose (R00292, EC 2.4.1.11). Catalysed by glycogen synthase: SERLADRAFT_450768; glycogenin: SERLADRAFT_359161.
3) From the substrate of step 1: D-Glucose 1-phosphate <=> ADP-glucose. Reaction R00948.
4) ADP-glucose <=> Amylose. Reaction R02421.
5) Amylose <=> Starch (R02110, EC 2.4.1.18). Catalysed by 1,4-alpha-glucan branching enzyme: SERLADRAFT_446908.

## Ergothioneine biosynthesis, fungi, histidine => ergothioneine (module M01061, complete in this genome)
1) L-Histidine <=> Hercynine. L-Histidine + 3 S-Adenosyl-L-methionine + H+ <=> Hercynine + 3 S-Adenosyl-L-homocysteine (R01169, EC 2.1.1.44). Catalysed by L-histidine Nalpha-methyltransferase / hercynylcysteine S-oxide synthase: SERLADRAFT_470869.
2) Hercynine <=> S-(Hercyn-2-yl)-L-cysteine S-oxide. Hercynine + L-Cysteine + Oxygen <=> S-(Hercyn-2-yl)-L-cysteine S-oxide + H2O (R11014, EC 1.21.3.10). Catalysed by L-histidine Nalpha-methyltransferase / hercynylcysteine S-oxide synthase: SERLADRAFT_470869.
3) S-(Hercyn-2-yl)-L-cysteine S-oxide <=> Ergothioneine. S-(Hercyn-2-yl)-L-cysteine S-oxide + Reduced acceptor <=> Ergothioneine + Pyruvate + Ammonia + Acceptor (R11023, EC 4.4.1.36). Catalysed by hercynylcysteine S-oxide lyase: amt2 (SERLADRAFT_463739), SERLADRAFT_467071.

## GDP-Man biosynthesis, Man => GDP-Man (module M01015, complete in this genome)
1) D-Mannose <=> D-Mannose 6-phosphate. ATP + D-Mannose <=> ADP + D-Mannose 6-phosphate (R01326, EC 2.7.1.1). Catalysed by hexokinase: SERLADRAFT_434990, SERLADRAFT_464226.
2) D-Mannose 6-phosphate <=> D-Mannose 1-phosphate (R01818, EC 5.4.2.8). Catalysed by phosphomannomutase: SERLADRAFT_472526.
3) D-Mannose 1-phosphate <=> GDP-mannose. GTP + D-Mannose 1-phosphate <=> Diphosphate + GDP-mannose (R00885, EC 2.7.7.13). Catalysed by mannose-1-phosphate guanylyltransferase: SERLADRAFT_464914.

## Polyamine biosynthesis, arginine => ornithine => putrescine (module M00134, complete in this genome)
1) L-Arginine <=> L-Ornithine. L-Arginine + H2O <=> L-Ornithine + Urea (R00551, EC 3.5.3.1). Catalysed by arginase: SERLADRAFT_398559.
2) L-Ornithine <=> Putrescine. L-Ornithine <=> Putrescine + CO2 (R00670, EC 4.1.1.17). Catalysed by ornithine decarboxylase: SERLADRAFT_449628.

## Sphingosine degradation (module M00100, complete in this genome)
1) Sphingosine <=> Sphingosine 1-phosphate. Sphingosine + ATP <=> Sphingosine 1-phosphate + ADP (R01926, EC 2.7.1.91). Catalysed by sphingosine kinase: SERLADRAFT_473900.
2) Sphingosine 1-phosphate <=> Ethanolamine phosphate. Sphingosine 1-phosphate <=> Ethanolamine phosphate + Hexadecenal (R06516, EC 4.1.2.27). Catalysed by sphinganine-1-phosphate aldolase: SERLADRAFT_466391.

## UDP-Gal biosynthesis, Gal => UDP-Gal (module M00554, complete in this genome)
1) alpha-D-Galactose <=> alpha-D-Galactose 1-phosphate. ATP + alpha-D-Galactose <=> ADP + alpha-D-Galactose 1-phosphate (R01092, EC 2.7.1.6). Catalysed by galactokinase: SERLADRAFT_361401.
2) alpha-D-Galactose 1-phosphate <=> UDP-alpha-D-galactose. UDP-glucose + alpha-D-Galactose 1-phosphate <=> D-Glucose 1-phosphate + UDP-alpha-D-galactose (R00955, EC 2.7.7.12). Catalysed by UDPglucose--hexose-1-phosphate uridylyltransferase: SERLADRAFT_372289.

## Glycogen degradation, glycogen => glucose-6P (module M00855, complete in this genome)
1) Starch <=> D-Glucose 1-phosphate. Starch + Orthophosphate <=> Amylose + D-Glucose 1-phosphate (R02111, EC 2.4.1.1). Catalysed by glycogen phosphorylase: SERLADRAFT_446144; glycogen debranching enzyme: SERLADRAFT_362517.
2) D-Glucose 1-phosphate <=> D-Glucose 6-phosphate (R08639, EC 5.4.2.2). Catalysed by phosphoglucomutase: SERLADRAFT_473267.

## Lipoic acid biosynthesis, eukaryotes, octanoyl-ACP => dihydrolipoyl-H (module M00882, complete in this genome)
1) Octanoyl-[acp] <=> [Glycine cleavage system H]-N6-octanoyl-L-lysine. Octanoyl-[acp] + Glycine cleavage system H <=> [Glycine cleavage system H]-N6-octanoyl-L-lysine + Acyl-carrier protein (R12428, EC 2.3.1.181). Catalysed by lipoyl(octanoyl) transferase 2: SERLADRAFT_413374.
2) [Glycine cleavage system H]-N6-octanoyl-L-lysine <=> Dihydrolipoylprotein. [Glycine cleavage system H]-N6-octanoyl-L-lysine + [Fe-S] cluster scaffold protein carrying a [4Fe-4S]2+ cluster + 2 S-Adenosyl-L-methionine + 2 Reduced [2Fe-2S] ferredoxin + 8 H+ <=> Dihydrolipoylprotein + [Fe-S] cluster scaffold protein + 2 Hydrogen sulfide + 4 Fe2+ + 2 L-Methionine + 2 5'-Deoxyadenosine + 2 Oxidized [2Fe-2S] ferredoxin (R12424, EC 2.8.1.8). Catalysed by lipoyl synthase: SERLADRAFT_479714.

## GDP-L-Fuc biosynthesis, GDP-Man => GDP-L-Fuc (module M01016, complete in this genome)
1) GDP-mannose <=> GDP-4-dehydro-6-deoxy-D-mannose. GDP-mannose <=> GDP-4-dehydro-6-deoxy-D-mannose + H2O (R00888, EC 4.2.1.47). Catalysed by GDPmannose 4,6-dehydratase: SERLADRAFT_414612.
2) GDP-4-dehydro-6-deoxy-D-mannose <=> GDP-L-fucose. GDP-L-fucose + NADP+ <=> GDP-4-dehydro-6-deoxy-D-mannose + NADPH + H+ (R05692, EC 1.1.1.271). Catalysed by GDP-L-fucose synthase: SERLADRAFT_463973.

## beta-Oxidation (module M00087, partly present)
1) Palmitoyl-CoA <=> trans-Hexadec-2-enoyl-CoA. Palmitoyl-CoA + FAD <=> trans-Hexadec-2-enoyl-CoA + FADH2 (R01279, EC 1.3.3.6, 1.3.8.7). Catalysed by acyl-CoA oxidase: SERLADRAFT_477680; acyl-CoA dehydrogenase: SERLADRAFT_460647.
2) trans-Hexadec-2-enoyl-CoA <=> (S)-3-Hydroxyhexadecanoyl-CoA. (S)-3-Hydroxyhexadecanoyl-CoA <=> trans-Hexadec-2-enoyl-CoA + H2O (R04738, EC 4.2.1.17). Catalysed by enoyl-CoA hydratase: SERLADRAFT_464970.
3) (S)-3-Hydroxyhexadecanoyl-CoA <=> 3-Oxopalmitoyl-CoA. Reaction R04737.
4) 3-Oxopalmitoyl-CoA <=> Tetradecanoyl-CoA + Acetyl-CoA. Tetradecanoyl-CoA + Acetyl-CoA <=> CoA + 3-Oxopalmitoyl-CoA (R03991, EC 2.3.1.16). Catalysed by acetyl-CoA acyltransferase 1: SERLADRAFT_464779, SERLADRAFT_472084, SERLADRAFT_477203.
5) Tetradecanoyl-CoA <=> trans-Tetradec-2-enoyl-CoA. Tetradecanoyl-CoA + FAD <=> trans-Tetradec-2-enoyl-CoA + FADH2 (R03990, EC 1.3.3.6, 1.3.8.7). Catalysed by acyl-CoA oxidase: SERLADRAFT_477680; acyl-CoA dehydrogenase: SERLADRAFT_460647.
6) trans-Tetradec-2-enoyl-CoA <=> (S)-3-Hydroxytetradecanoyl-CoA. (S)-3-Hydroxytetradecanoyl-CoA <=> trans-Tetradec-2-enoyl-CoA + H2O (R04740, EC 4.2.1.17). Catalysed by enoyl-CoA hydratase: SERLADRAFT_464970.
7) (S)-3-Hydroxytetradecanoyl-CoA <=> 3-Oxotetradecanoyl-CoA. Reaction R04739.
8) 3-Oxotetradecanoyl-CoA <=> Lauroyl-CoA + Acetyl-CoA. Lauroyl-CoA + Acetyl-CoA <=> CoA + 3-Oxotetradecanoyl-CoA (R03858, EC 2.3.1.16). Catalysed by acetyl-CoA acyltransferase 1: SERLADRAFT_464779, SERLADRAFT_472084, SERLADRAFT_477203.
9) Lauroyl-CoA <=> 2-trans-Dodecenoyl-CoA. Lauroyl-CoA + FAD <=> 2-trans-Dodecenoyl-CoA + FADH2 (R03857, EC 1.3.3.6, 1.3.8.7). Catalysed by acyl-CoA oxidase: SERLADRAFT_477680; acyl-CoA dehydrogenase: SERLADRAFT_460647.
10) 2-trans-Dodecenoyl-CoA <=> (S)-3-Hydroxydodecanoyl-CoA. (S)-3-Hydroxydodecanoyl-CoA <=> 2-trans-Dodecenoyl-CoA + H2O (R04170, EC 4.2.1.17). Catalysed by enoyl-CoA hydratase: SERLADRAFT_464970.
11) (S)-3-Hydroxydodecanoyl-CoA <=> 3-Oxododecanoyl-CoA. Reaction R04741.
12) 3-Oxododecanoyl-CoA <=> Decanoyl-CoA + Acetyl-CoA. Decanoyl-CoA + Acetyl-CoA <=> CoA + 3-Oxododecanoyl-CoA (R04742, EC 2.3.1.16). Catalysed by acetyl-CoA acyltransferase 1: SERLADRAFT_464779, SERLADRAFT_472084, SERLADRAFT_477203.
13) Decanoyl-CoA <=> trans-Dec-2-enoyl-CoA. Decanoyl-CoA + FAD <=> trans-Dec-2-enoyl-CoA + FADH2 (R04754, EC 1.3.3.6, 1.3.8.7). Catalysed by acyl-CoA oxidase: SERLADRAFT_477680; acyl-CoA dehydrogenase: SERLADRAFT_460647.
14) trans-Dec-2-enoyl-CoA <=> (S)-Hydroxydecanoyl-CoA. (S)-Hydroxydecanoyl-CoA <=> trans-Dec-2-enoyl-CoA + H2O (R04744, EC 4.2.1.17). Catalysed by enoyl-CoA hydratase: SERLADRAFT_464970.
15) (S)-Hydroxydecanoyl-CoA <=> 3-Oxodecanoyl-CoA. Reaction R04743.
16) 3-Oxodecanoyl-CoA <=> Octanoyl-CoA + Acetyl-CoA. Octanoyl-CoA + Acetyl-CoA <=> CoA + 3-Oxodecanoyl-CoA (R03778, EC 2.3.1.16). Catalysed by acetyl-CoA acyltransferase 1: SERLADRAFT_464779, SERLADRAFT_472084, SERLADRAFT_477203.
17) Octanoyl-CoA <=> trans-Oct-2-enoyl-CoA. Octanoyl-CoA + FAD <=> trans-Oct-2-enoyl-CoA + FADH2 (R03777, EC 1.3.3.6, 1.3.8.7). Catalysed by acyl-CoA oxidase: SERLADRAFT_477680; acyl-CoA dehydrogenase: SERLADRAFT_460647.
18) trans-Oct-2-enoyl-CoA <=> (S)-3-Hydroxyoctanoyl-CoA. (S)-3-Hydroxyoctanoyl-CoA <=> trans-Oct-2-enoyl-CoA + H2O (R04746, EC 4.2.1.17). Catalysed by enoyl-CoA hydratase: SERLADRAFT_464970.
19) (S)-3-Hydroxyoctanoyl-CoA <=> 3-Oxooctanoyl-CoA. Reaction R04745.
20) 3-Oxooctanoyl-CoA <=> Hexanoyl-CoA + Acetyl-CoA. Hexanoyl-CoA + Acetyl-CoA <=> CoA + 3-Oxooctanoyl-CoA (R04747, EC 2.3.1.16). Catalysed by acetyl-CoA acyltransferase 1: SERLADRAFT_464779, SERLADRAFT_472084, SERLADRAFT_477203.
21) Hexanoyl-CoA <=> trans-Hex-2-enoyl-CoA. Hexanoyl-CoA + FAD <=> trans-Hex-2-enoyl-CoA + FADH2 (R04751, EC 1.3.3.6, 1.3.8.5, 1.3.8.7). Catalysed by acyl-CoA oxidase: SERLADRAFT_477680; acyl-CoA dehydrogenase: SERLADRAFT_460647; short-chain 2-methylacyl-CoA dehydrogenase: SERLADRAFT_460044.
22) trans-Hex-2-enoyl-CoA <=> (S)-Hydroxyhexanoyl-CoA. (S)-Hydroxyhexanoyl-CoA <=> trans-Hex-2-enoyl-CoA + H2O (R04749, EC 4.2.1.17). Catalysed by enoyl-CoA hydratase: SERLADRAFT_464970.
23) (S)-Hydroxyhexanoyl-CoA <=> 3-Oxohexanoyl-CoA. Reaction R04748.
24) 3-Oxohexanoyl-CoA <=> Butanoyl-CoA + Acetyl-CoA. Acetyl-CoA + Butanoyl-CoA <=> CoA + 3-Oxohexanoyl-CoA (R01177, EC 2.3.1.16, 2.3.1.9). Catalysed by acetyl-CoA C-acetyltransferase: SERLADRAFT_382229; acetyl-CoA acyltransferase 1: SERLADRAFT_464779, SERLADRAFT_472084, SERLADRAFT_477203.
25) Butanoyl-CoA <=> Crotonoyl-CoA. Butanoyl-CoA + FAD <=> FADH2 + Crotonoyl-CoA (R01175, EC 1.3.3.6, 1.3.8.7). Catalysed by acyl-CoA oxidase: SERLADRAFT_477680; acyl-CoA dehydrogenase: SERLADRAFT_460647; short-chain 2-methylacyl-CoA dehydrogenase: SERLADRAFT_460044.
26) Crotonoyl-CoA <=> (S)-3-Hydroxybutanoyl-CoA. (S)-3-Hydroxybutanoyl-CoA <=> Crotonoyl-CoA + H2O (R03026, EC 4.2.1.17). Catalysed by enoyl-CoA hydratase: SERLADRAFT_464970.
27) (S)-3-Hydroxybutanoyl-CoA <=> Acetoacetyl-CoA. Reaction R01975.
28) Acetoacetyl-CoA <=> Acetyl-CoA. 2 Acetyl-CoA <=> CoA + Acetoacetyl-CoA (R00238, EC 2.3.1.16, 2.3.1.9). Catalysed by acetyl-CoA C-acetyltransferase: SERLADRAFT_382229; acetyl-CoA acyltransferase 1: SERLADRAFT_464779, SERLADRAFT_472084, SERLADRAFT_477203.

## N-glycan precursor biosynthesis (module M00055, partly present)
1) Dolichyl phosphate <=> N-Acetyl-D-glucosaminyldiphosphodolichol. UDP-N-acetyl-alpha-D-glucosamine + Dolichyl phosphate <=> UMP + N-Acetyl-D-glucosaminyldiphosphodolichol (R05969, EC 2.7.8.15). Catalysed by UDP-N-acetylglucosamine--dolichyl-phosphate N-acetylglucosaminephosphotransferase: SERLADRAFT_470528.
2) N-Acetyl-D-glucosaminyldiphosphodolichol <=> N,N'-Chitobiosyldiphosphodolichol. UDP-N-acetyl-D-glucosamine + N-Acetyl-D-glucosaminyldiphosphodolichol <=> UDP + N,N'-Chitobiosyldiphosphodolichol (R05970, EC 2.4.1.141). Catalysed by beta-1,4-N-acetylglucosaminyltransferase: SERLADRAFT_387382.
3) N,N'-Chitobiosyldiphosphodolichol <=> (GlcNAc)2 (Man)1 (PP-Dol)1. GDP-D-mannose + N,N'-Chitobiosyldiphosphodolichol <=> GDP + G00003 (R05972, EC 2.4.1.142). Catalysed by beta-1,4-mannosyltransferase: SERLADRAFT_478855.
4) (GlcNAc)2 (Man)1 (PP-Dol)1 <=> (GlcNAc)2 (Man)2 (PP-Dol)1. GDP-D-mannose + G00003 <=> GDP + G00004 (R05973, EC 2.4.1.132). Catalysed by alpha-1,3/alpha-1,6-mannosyltransferase: SERLADRAFT_474957.
5) (GlcNAc)2 (Man)2 (PP-Dol)1 <=> (GlcNAc)2 (Man)3 (PP-Dol)1. GDP-D-mannose + G00004 <=> GDP + G00005 (R06238, EC 2.4.1.257). Catalysed by alpha-1,3/alpha-1,6-mannosyltransferase: SERLADRAFT_474957.
6) (GlcNAc)2 (Man)3 (PP-Dol)1 <=> (GlcNAc)2 (Man)4 (PP-Dol)1. G00005 + GDP-D-mannose <=> G10526 + GDP (R06127, EC 2.4.1.131). Catalysed by alpha-1,2-mannosyltransferase: SERLADRAFT_449889.
7) (GlcNAc)2 (Man)4 (PP-Dol)1 <=> (GlcNAc)2 (Man)5 (PP-Dol)1. G10526 + GDP-D-mannose <=> G00006 + GDP (R06128, EC 2.4.1.131). Catalysed by alpha-1,2-mannosyltransferase: SERLADRAFT_449889.
8) (GlcNAc)2 (Man)5 (PP-Dol)1 <=> (GlcNAc)2 (Man)6 (PP-Dol)1. Dolichyl phosphate D-mannose + G00006 <=> Dolichyl phosphate + G10595 (R06258, EC 2.4.1.258). Catalysed by alpha-1,3-mannosyltransferase: SERLADRAFT_475301.
9) (GlcNAc)2 (Man)6 (PP-Dol)1 <=> (GlcNAc)2 (Man)7 (PP-Dol)1. Dolichyl phosphate D-mannose + G10595 <=> Dolichyl phosphate + G10596 (R06259, EC 2.4.1.259). Catalysed by alpha-1,2-mannosyltransferase: SERLADRAFT_359119.
10) (GlcNAc)2 (Man)7 (PP-Dol)1 <=> (GlcNAc)2 (Man)8 (PP-Dol)1. Dolichyl phosphate D-mannose + G10596 <=> Dolichyl phosphate + G10597 (R06260, EC 2.4.1.260). Catalysed by alpha-1,6-mannosyltransferase: SERLADRAFT_467450.
11) (GlcNAc)2 (Man)8 (PP-Dol)1 <=> (GlcNAc)2 (Man)9 (PP-Dol)1. Dolichyl phosphate D-mannose + G10597 <=> Dolichyl phosphate + G00007 (R06261, EC 2.4.1.261). Catalysed by alpha-1,2-mannosyltransferase: SERLADRAFT_359119.
12) From the substrate of step 1: Dolichyl phosphate <=> Dolichyl beta-D-glucosyl phosphate. UDP-glucose + Dolichyl phosphate <=> UDP + Dolichyl beta-D-glucosyl phosphate (R01005, EC 2.4.1.117). Catalysed by dolichyl-phosphate beta-glucosyltransferase: SERLADRAFT_350685, SERLADRAFT_440537.
13) Dolichyl beta-D-glucosyl phosphate + (GlcNAc)2 (Man)9 (PP-Dol)1 <=> (Glc)1 (GlcNAc)2 (Man)9 (PP-Dol)1. Dolichyl D-glucosyl phosphate + G00007 <=> Dolichyl phosphate + G10598 (R06262, EC 2.4.1.267). Catalysed by alpha-1,3-glucosyltransferase: SERLADRAFT_469415.
14) (Glc)1 (GlcNAc)2 (Man)9 (PP-Dol)1 <=> (Glc)2 (GlcNAc)2 (Man)9 (PP-Dol)1. Reaction R06263.
15) (Glc)2 (GlcNAc)2 (Man)9 (PP-Dol)1 <=> (Glc)3 (GlcNAc)2 (Man)9 (PP-Dol)1. Dolichyl D-glucosyl phosphate + G10599 <=> Dolichyl phosphate + G00008 (R06264, EC 2.4.1.256). Catalysed by alpha-1,2-glucosyltransferase: SERLADRAFT_367092.

## Pentose phosphate pathway (Pentose phosphate cycle) (module M00004, partly present)
1) beta-D-Glucose 6-phosphate <=> D-Glucono-1,5-lactone 6-phosphate. Reaction R02736 (SERLADRAFT_461153), as in step 1 of module M00006. Alternatively: Reaction R10907 (SERLADRAFT_461153), as in step 1 of module M00006.
2) D-Glucono-1,5-lactone 6-phosphate <=> 6-Phospho-D-gluconate. Reaction R02035 (SERLADRAFT_480250), as in step 2 of module M00006.
3) 6-Phospho-D-gluconate <=> D-Ribulose 5-phosphate. Reaction R01528 (SERLADRAFT_454717), as in step 3 of module M00006. Alternatively: Reaction R10221 (SERLADRAFT_454717), as in step 3 of module M00006.
4) D-Ribulose 5-phosphate <=> D-Xylulose 5-phosphate. Reaction R01529.
5) From the product of step 3: D-Ribulose 5-phosphate <=> D-Ribose 5-phosphate. D-Ribose 5-phosphate <=> D-Ribulose 5-phosphate (R01056, EC 5.3.1.6). Catalysed by ribose 5-phosphate isomerase A: SERLADRAFT_401193.
6) D-Ribose 5-phosphate + D-Xylulose 5-phosphate <=> Sedoheptulose 7-phosphate + D-Glyceraldehyde 3-phosphate. Sedoheptulose 7-phosphate + D-Glyceraldehyde 3-phosphate <=> D-Ribose 5-phosphate + D-Xylulose 5-phosphate (R01641, EC 2.2.1.1). Catalysed by transketolase: SERLADRAFT_357428.
7) Sedoheptulose 7-phosphate + D-Glyceraldehyde 3-phosphate <=> D-Erythrose 4-phosphate + D-Fructose 6-phosphate (R08575, EC 2.2.1.2). Catalysed by transaldolase: SERLADRAFT_358419, SERLADRAFT_433177.
8) D-Erythrose 4-phosphate + D-Xylulose 5-phosphate <=> D-Fructose 6-phosphate + D-Glyceraldehyde 3-phosphate. D-Fructose 6-phosphate + D-Glyceraldehyde 3-phosphate <=> D-Erythrose 4-phosphate + D-Xylulose 5-phosphate (R01067, EC 2.2.1.1). Catalysed by transketolase: SERLADRAFT_357428.
9) D-Fructose 6-phosphate <=> alpha-D-Glucose 6-phosphate. Reaction R13199 (SERLADRAFT_377243), as in step 2 of module M00001.
10) alpha-D-Glucose 6-phosphate <=> beta-D-Glucose 6-phosphate (R02739, EC 5.1.3.15, 5.3.1.9). Catalysed by glucose-6-phosphate 1-epimerase: SERLADRAFT_456343; glucose-6-phosphate isomerase: SERLADRAFT_377243.

## Histidine biosynthesis, PRPP => histidine (module M00026, partly present)
1) 5-Phospho-alpha-D-ribose 1-diphosphate <=> 1-(5-Phospho-D-ribosyl)-ATP. 1-(5-Phospho-D-ribosyl)-ATP + Diphosphate <=> ATP + 5-Phospho-alpha-D-ribose 1-diphosphate (R01071, EC 2.4.2.17). Catalysed by ATP phosphoribosyltransferase: SERLADRAFT_469312.
2) 1-(5-Phospho-D-ribosyl)-ATP <=> Phosphoribosyl-AMP. 1-(5-Phospho-D-ribosyl)-ATP + H2O <=> Phosphoribosyl-AMP + Diphosphate (R04035, EC 3.6.1.31). Catalysed by phosphoribosyl-ATP pyrophosphohydrolase / phosphoribosyl-AMP cyclohydrolase / histidinol dehydrogenase: SERLADRAFT_446819.
3) Phosphoribosyl-AMP <=> 5-(5-Phospho-D-ribosylaminoformimino)-1-(5-phosphoribosyl)-imidazole-4-carboxamide. Phosphoribosyl-AMP + H2O <=> 5-(5-Phospho-D-ribosylaminoformimino)-1-(5-phosphoribosyl)-imidazole-4-carboxamide (R04037, EC 3.5.4.19). Catalysed by phosphoribosyl-ATP pyrophosphohydrolase / phosphoribosyl-AMP cyclohydrolase / histidinol dehydrogenase: SERLADRAFT_446819.
4) 5-(5-Phospho-D-ribosylaminoformimino)-1-(5-phosphoribosyl)-imidazole-4-carboxamide <=> N-(5'-Phospho-D-1'-ribulosylformimino)-5-amino-1-(5''-phospho-D-ribosyl)-4-imidazolecarboxamide (R04640, EC 5.3.1.16). Catalysed by phosphoribosylformimino-5-aminoimidazole carboxamide ribotide isomerase: SERLADRAFT_447099.
5) N-(5'-Phospho-D-1'-ribulosylformimino)-5-amino-1-(5''-phospho-D-ribosyl)-4-imidazolecarboxamide <=> D-erythro-1-(Imidazol-4-yl)glycerol 3-phosphate. N-(5'-Phospho-D-1'-ribulosylformimino)-5-amino-1-(5''-phospho-D-ribosyl)-4-imidazolecarboxamide + L-Glutamine <=> D-erythro-1-(Imidazol-4-yl)glycerol 3-phosphate + 1-(5'-Phosphoribosyl)-5-amino-4-imidazolecarboxamide + L-Glutamate (R04558, EC 4.3.2.10). Catalysed by imidazole glycerol-phosphate synthase: SERLADRAFT_448984.
6) D-erythro-1-(Imidazol-4-yl)glycerol 3-phosphate <=> 3-(Imidazol-4-yl)-2-oxopropyl phosphate. Reaction R03457.
7) 3-(Imidazol-4-yl)-2-oxopropyl phosphate <=> L-Histidinol phosphate. L-Histidinol phosphate + 2-Oxoglutarate <=> 3-(Imidazol-4-yl)-2-oxopropyl phosphate + L-Glutamate (R03243, EC 2.6.1.9). Catalysed by histidinol-phosphate aminotransferase: SERLADRAFT_456679.
8) L-Histidinol phosphate <=> L-Histidinol. L-Histidinol phosphate + H2O <=> L-Histidinol + Orthophosphate (R03013, EC 3.1.3.15). Catalysed by histidinol-phosphatase (PHP family): SERLADRAFT_447775.
9) L-Histidinol <=> L-Histidinal. L-Histidinol + NAD+ <=> L-Histidinal + NADH + H+ (R03012, EC 1.1.1.23). Catalysed by phosphoribosyl-ATP pyrophosphohydrolase / phosphoribosyl-AMP cyclohydrolase / histidinol dehydrogenase: SERLADRAFT_446819.
10) L-Histidinal <=> L-Histidine. L-Histidinal + H2O + NAD+ <=> L-Histidine + NADH + H+ (R01163, EC 1.1.1.23). Catalysed by phosphoribosyl-ATP pyrophosphohydrolase / phosphoribosyl-AMP cyclohydrolase / histidinol dehydrogenase: SERLADRAFT_446819.

## Lysine degradation, lysine => saccharopine => acetoacetyl-CoA (module M00032, partly present)
1) L-Lysine <=> N6-(L-1,3-Dicarboxypropyl)-L-lysine. N6-(L-1,3-Dicarboxypropyl)-L-lysine + NADP+ + H2O <=> L-Lysine + 2-Oxoglutarate + NADPH + H+ (R00716, EC 1.5.1.8). Catalysed by alpha-aminoadipic semialdehyde synthase: SERLADRAFT_350049.
2) N6-(L-1,3-Dicarboxypropyl)-L-lysine <=> L-2-Aminoadipate 6-semialdehyde. N6-(L-1,3-Dicarboxypropyl)-L-lysine + NAD+ + H2O <=> L-Glutamate + L-2-Aminoadipate 6-semialdehyde + NADH + H+ (R02313, EC 1.5.1.9). Catalysed by alpha-aminoadipic semialdehyde synthase: SERLADRAFT_350049.
3) L-2-Aminoadipate 6-semialdehyde <=> L-2-Aminoadipate. L-2-Aminoadipate 6-semialdehyde + NAD+ + H2O <=> L-2-Aminoadipate + NADH + H+ (R03102, EC 1.2.1.31). Catalysed by aldehyde dehydrogenase family 7 member A1: SERLADRAFT_464165. Alternatively: L-2-Aminoadipate 6-semialdehyde + NADP+ + H2O <=> L-2-Aminoadipate + NADPH + H+ (R03103, EC 1.2.1.31). Catalysed by aldehyde dehydrogenase family 7 member A1: SERLADRAFT_464165.
4) L-2-Aminoadipate <=> 2-Oxoadipate. Reaction R01939 (amt1, SERLADRAFT_414134, SERLADRAFT_475830), as in step 5 of module M00030.
5) 2-Oxoadipate + Enzyme N6-(lipoyl)lysine => [Dihydrolipoyllysine-residue succinyltransferase] S-glutaryldihydrolipoyllysine. Reaction R01940 or R13166 then R13167.
6) [Dihydrolipoyllysine-residue succinyltransferase] S-glutaryldihydrolipoyllysine => Glutaryl-CoA. Glutaryl-CoA + Enzyme N6-(dihydrolipoyl)lysine <=> CoA + [Dihydrolipoyllysine-residue succinyltransferase] S-glutaryldihydrolipoyllysine (R02571, EC 2.3.1.61). Catalysed by 2-oxoglutarate dehydrogenase E2 component (dihydrolipoamide succinyltransferase): SERLADRAFT_458150.
Alternative to steps 5-6: 2-Oxoadipate <=> Glutaryl-CoA. 2-Oxoadipate + CoA + NAD+ <=> Glutaryl-CoA + CO2 + NADH + H+ (R01933, EC 1.2.1.-). Catalysed by dihydrolipoyl dehydrogenase: SERLADRAFT_478491; 2-oxoglutarate dehydrogenase E2 component (dihydrolipoamide succinyltransferase): SERLADRAFT_458150.
7) New starting compound: Enzyme N6-(dihydrolipoyl)lysine <=> Enzyme N6-(lipoyl)lysine. Reaction R07618 (SERLADRAFT_478491), as in step 6 of module M00009.
8) From the product of step 6: Glutaryl-CoA <=> Crotonoyl-CoA. Glutaryl-CoA + Electron-transferring flavoprotein <=> Crotonoyl-CoA + Reduced electron-transferring flavoprotein + CO2 (R02488, EC 1.3.8.6). Catalysed by glutaryl-CoA dehydrogenase: SERLADRAFT_463568.
9) Crotonoyl-CoA <=> (S)-3-Hydroxybutanoyl-CoA. Reaction R03026 (SERLADRAFT_464970), as in step 26 of module M00087.
10) (S)-3-Hydroxybutanoyl-CoA <=> Acetoacetyl-CoA. Reaction R01975.
